One subsystem of Yersinia_pestis_Pestoides_F_SEED_model (yw595/SEED), a genome-scale metabolic model of Yersinia pestis Pestoides F: 7 reactions and 15 genes.

reaction | equation | compartment | EC | gene rule | PMID
Phosphoenolpyruvate:D-erythrose-4-phosphate | H2O + Phosphoenolpyruvate + D-Erythrose4-phosphate -> Phosphate + H+ + DAHP | cytosol | 4.1.2.15 | (peg.2566 and peg.2567) or (peg.2891 and peg.2892 and peg.2893) or (peg.3032) or (peg.881) | -
2-Dehydro-3-deoxy-D-arabino-heptonate 7-phosphate phosphate-lyase | DAHP -> Phosphate + H+ + 5-Dehydroquinate | cytosol | 4.2.3.4 | peg.257 | -
3-Dehydroquinate hydro-lyase | 5-Dehydroquinate -> H2O + 3-Dehydroshikimate | cytosol | 4.2.1.10 | peg.441 | -
Shikimate:NADP+ 5-oxidoreductase | NADP + Shikimate <-> NADPH + H+ + 3-Dehydroshikimate | cytosol | 1.1.1.282 | (peg.1886) or (peg.346) | -
ATP:shikimate 3-phosphotransferase | ATP + Shikimate <-> ADP + 3-phosphoshikimate | cytosol | 2.7.1.71 | (peg.256) or (peg.2821) | -
Phosphoenolpyruvate:3-phosphoshikimate | Phosphoenolpyruvate + 3-phosphoshikimate <-> Phosphate + H+ + 5-O--1-Carboxyvinyl-3-phosphoshikimate | cytosol | 2.5.1.19 | peg.2317 | -
5-O-(1-Carboxyvinyl)-3-phosphoshikimate phosphate-lyase | 5-O--1-Carboxyvinyl-3-phosphoshikimate -> Phosphate + H+ + Chorismate | cytosol | 4.2.3.5 | peg.2045 | -

Subsystem: Common Pathway For Synthesis of Aromatic Compounds (DAHP synthase to chorismate)